# Nitrogen cycle - Shewanella oneidensis
KEGG pathway son01310
Organism: Shewanella oneidensis (Prokaryotes > Bacteria > other Gammaproteobacteria > Shewanella)
Derived from the reference map by orthology, which does not show that the pathway is active here.
Class: Pathway map

This map is essentially the same as map00910 Nitrogen metabolism, but an emphasis here is how chemical compounds are transformed as a biogeochemical cycle and how different microorganisms are involved in specific transformation processes represented by KEGG module M numbers. They include: nitrogen fixation of converting atmospheric nitrogen to ammonia by diazotrophs, such as Rhizobium and Klebsiella, nitrification or oxidation of ammonia to nitrite and nitrate by denitrifying bacteria, such as Nitrosospira, denitrification or reduction of nitrate ultimately to molecular nitrogen by denitrifying bacteria, such as Pseudomonas, dissimilatory nitrate reduction from nitrate to ammonia by many bacteria including Enterobacteria, and annamox or anaerobic ammonium oxidation for conversion of nitrite and ammonium ion directly to molecular nitrogen by certain Planctomycetota. In the nitrogen cycle, eukaryotes are involved only in the energy-consuming assimilatory nitrate reduction. More details of organism groups responsible for each transformation step can be viewed from Taxonomy mapping.

Dissimilatory nitrate reduction, nitrate => ammonia (module M00530, partly present):
(1) Nitrate => Nitrite. Nitrite + Acceptor + H2O <=> Nitrate + Reduced acceptor (R00798, EC 1.7.99.-). Catalysed by nitrate reductase (cytochrome): napA (SO_0848); nitrate reductase (cytochrome), electron transfer subunit: napB (SO_0845). Alternatively: 2 Ferrocytochrome + Nitrate <=> 2 Ferricytochrome + Nitrite + H2O (R03071, EC 1.9.6.1). Catalysed by nitrate reductase (cytochrome): napA.
(2) Nitrite => Ammonia. Ammonia + 2 H2O + 6 Ferricytochrome c <=> Nitrite + 6 Ferrocytochrome c + 6 H+ (R05712, EC 1.7.2.2). Catalysed by nitrite reductase (cytochrome c-552): nrfA (SO_3980).
